1952006.0 (lanl/friendlyNets): Pentose phosphate pathway
Organism: Lachnospiraceae bacterium UBA2886
13 reactions and 18 genes.
The model file names no subsystems; reactions are grouped by the subsystem or pathway that their identifiers have in BiGG, VMH, KEGG or MetaCyc, so a group may be only a fragment of its pathway.

- ATP + 2-keto-3-deoxygluconate -> ADP + H+ + 2-Keto-3-deoxy-6-phosphogluconate in the cytosol. ATP:2-dehydro-3-deoxy-D-gluconate 6-phosphotransferase (EC 2.7.1.178, 2.7.1.45), encoded by MCX4270139.1 or MCX4267635.1.
- 2-Keto-3-deoxy-6-phosphogluconate <-> Pyruvate + Glyceraldehyde3-phosphate in the cytosol. 2-dehydro-3-deoxy-D-gluconate-6-phosphate D-glyceraldehyde-3-phosphate-lyase (EC 4.1.2.-, 4.1.2.14), encoded by MCX4267636.1.
- Glyceraldehyde3-phosphate + Sedoheptulose7-phosphate <-> D-fructose-6-phosphate + D-Erythrose4-phosphate in the cytosol. sedoheptulose-7-phosphate:D-glyceraldehyde-3-phosphate glyceronetransferase (EC 2.2.1.2), encoded by MCX4270169.1.
- deoxyribose-5-phosphate <-> Acetaldehyde + Glyceraldehyde3-phosphate in the cytosol. 2-deoxy-D-ribose-5-phosphate acetaldehyde-lyase (D-glyceraldehyde-3-phosphate-forming) (EC 4.1.2.4), encoded by MCX4268796.1.
- Glyceraldehyde3-phosphate + Sedoheptulose7-phosphate <-> ribose-5-phosphate + D-Xylulose5-phosphate in the cytosol. Sedoheptulose-7-phosphate:D-glyceraldehyde-3-phosphate glycolaldehyde transferase (EC 2.2.1.1), encoded by MCX4270071.1 or MCX4268307.1 or MCX4270171.1 or MCX4270072.1 or MCX4268306.1.
- ribose-5-phosphate <-> D-Ribulose5-phosphate in the cytosol. D-ribose-5-phosphate aldose-ketose-isomerase (EC 5.3.1.6), encoded by MCX4270430.1 or MCX4268661.1.
- D-Ribulose5-phosphate <-> D-Xylulose5-phosphate in the cytosol. D-Ribulose-5-phosphate 3-epimerase (EC 5.1.3.1), encoded by MCX4267474.1 or MCX4269107.1.
- Formaldehyde + D-Ribulose5-phosphate -> D-arabino-6-Phospho-hex-3-ulose in the cytosol. D-arabino-hex-3-ulose-6-phosphate formaldehyde-lyase (D-ribulose-5-phosphate-forming) (EC 4.1.2.43), no gene assigned.
- D-arabino-6-Phospho-hex-3-ulose -> 6-O-phosphonato-beta-D-fructofuranose in the cytosol. D-arabino-hex-3-ulose-6-phosphate isomerase (EC 5.3.1.27), no gene assigned.
- ATP + ribose-5-phosphate <-> AMP + H+ + PRPP in the cytosol. ATP:D-ribose-5-phosphate diphosphotransferase (EC 2.7.6.1), encoded by MCX4269251.1 or MCX4268427.1.
- Ribose 1-phosphate <-> ribose-5-phosphate in the cytosol. D-Ribose 1,5-phosphomutase (EC 5.4.2.2, 5.4.2.7), encoded by MCX4268795.1.
- 6-phospho-D-glucono-1-5-lactone + H2O -> 6-Phospho-D-gluconate + H+ in the cytosol. 6-Phospho-D-glucono-1,5-lactone lactonohydrolase (EC 3.1.1.31), encoded by MCX4268803.1.
- deoxyribose-1-phosphate <-> deoxyribose-5-phosphate in the cytosol. 2-Deoxy-D-ribose 1-phosphate 1,5-phosphomutase (EC 5.4.2.7), encoded by MCX4268795.1.